One subsystem of KBase model GCF_000025725.1, a genome-scale metabolic model of Denitrovibrio acetiphilus DSM 12809: 58 reactions and 11 genes.
The model file names no subsystems; reactions are grouped by the subsystem or pathway that their identifiers have in BiGG, VMH, KEGG or MetaCyc, so a group may be only a fragment of its pathway.

1. diacylglycerol kinase (n-C14:1), EC 2.7.1.107
   ATP + 1,2-Diacyl-sn-glycerol ditetradec-7-enoyl <-> ADP + 1,2-ditetradec-7-enoyl-sn-glycerol 3-phosphate  (cytosol)
   Genes: DACET_RS00465

2. CDP-diacylglycerol synthetase (n-C14:1), EC 2.7.7.41
   CTP + 1,2-ditetradec-7-enoyl-sn-glycerol 3-phosphate <-> PPi + H+ + CDP-1,2-ditetradec-7-enoylglycerol  (cytosol)
   Genes: DACET_RS02510

3. Phosphatidylglycerol synthase (n-C14:1), EC 2.7.8.5
   Glycerol-3-phosphate + CDP-1,2-ditetradec-7-enoylglycerol <-> CMP + Phosphatidylglycerophosphate ditetradec-7-enoyl  (cytosol)
   Genes: DACET_RS06625

4. phosphatidylglycerol phosphate phosphatase (n-C14:1), EC 3.1.3.27
   H2O + Phosphatidylglycerophosphate ditetradec-7-enoyl -> Phosphate + H+ + Phosphatidylglycerol ditetradec-7-enoyl  (cytosol)
   Genes: DACET_RS14090

5. Phosphatidylserine syntase (n-C14:1), EC 2.7.8.8
   L-Serine + CDP-1,2-ditetradec-7-enoylglycerol -> CMP + 2 H+ + phosphatidylserine ditetradec-7-enoyl  (cytosol)
   Genes: DACET_RS02370

6. Phosphatidylserine decarboxylase (n-C14:1), EC 4.1.1.65
   2 H+ + phosphatidylserine ditetradec-7-enoyl <-> CO2 + phosphatidylethanolamine ditetradec-7-enoyl  (cytosol)
   Genes: DACET_RS02365

7. sn-Glycerol-3-phosphate:NADP+ 2-oxidoreductase, EC 1.1.1.94
   NADP + Glycerol-3-phosphate <-> NADPH + H+ + Glycerone-phosphate  (cytosol)
   Genes: DACET_RS02040

8. sn-Glycerol-3-phosphate:NAD+ 2-oxidoreductase, EC 1.1.1.8, 1.1.1.94
   NAD + Glycerol-3-phosphate <-> NADH + H+ + Glycerone-phosphate  (cytosol)
   Genes: DACET_RS02040

9. glycerol-3-phosphate acyltransferase (C18:0), EC 2.3.1.15
   H+ + Glycerol-3-phosphate + Octadecanoyl-ACP -> ACP + 1-octadecanoyl-sn-glycerol 3-phosphate  (cytosol)
   Genes: DACET_RS15175 and DACET_RS06635

10. 1-octadecanoyl-sn-glycerol 3-phosphate O-acyltransferase (n-C18:0), EC 2.3.1.51
   2 H+ + Octadecanoyl-ACP + 1-octadecanoyl-sn-glycerol 3-phosphate -> ACP + 1,2-dioctadecanoyl-sn-glycerol 3-phosphate  (cytosol)
   Genes: DACET_RS07230 and DACET_RS14985

11. CDP-diacylglycerol synthetase (n-C18:0), EC 2.7.7.41
   CTP + 1,2-dioctadecanoyl-sn-glycerol 3-phosphate <-> PPi + H+ + CDP-1,2-dioctadecanoylglycerol  (cytosol)
   Genes: DACET_RS02510

12. Phosphatidylserine syntase (n-C18:0), EC 2.7.8.8
   L-Serine + CDP-1,2-dioctadecanoylglycerol -> CMP + 2 H+ + phosphatidylserine dioctadecanoyl  (cytosol)
   Genes: DACET_RS02370

13. Phosphatidylserine decarboxylase (n-C18:0), EC 4.1.1.65
   2 H+ + phosphatidylserine dioctadecanoyl <-> CO2 + phosphatidylethanolamine dioctadecanoyl  (cytosol)
   Genes: DACET_RS02365

14. Phosphatidylglycerol synthase (n-C18:0), EC 2.7.8.5
   Glycerol-3-phosphate + CDP-1,2-dioctadecanoylglycerol <-> CMP + Phosphatidylglycerophosphate dioctadecanoyl  (cytosol)
   Genes: DACET_RS06625

15. phosphatidylglycerol phosphate phosphatase (n-C18:0), EC 3.1.3.27
   H2O + Phosphatidylglycerophosphate dioctadecanoyl -> Phosphate + H+ + Phosphatidylglycerol dioctadecanoyl  (cytosol)
   Genes: DACET_RS14090

16. diacylglycerol kinase (n-C18:0), EC 2.7.1.107
   ATP + 1,2-Diacyl-sn-glycerol dioctadecanoyl <-> ADP + 1,2-dioctadecanoyl-sn-glycerol 3-phosphate  (cytosol)
   Genes: DACET_RS00465

17. diacylglycerol kinase (n-C18:1), EC 2.7.1.107
   ATP + 1,2-Diacyl-sn-glycerol dioctadec-11-enoyl <-> ADP + 1,2-dioctadec-11-enoyl-sn-glycerol 3-phosphate  (cytosol)
   Genes: DACET_RS00465

18. CDP-diacylglycerol synthetase (n-C18:1), EC 2.7.7.41
   CTP + 1,2-dioctadec-11-enoyl-sn-glycerol 3-phosphate <-> PPi + H+ + CDP-1,2-dioctadec-11-enoylglycerol  (cytosol)
   Genes: DACET_RS02510

19. Phosphatidylglycerol synthase (n-C18:1), EC 2.7.8.5
   Glycerol-3-phosphate + CDP-1,2-dioctadec-11-enoylglycerol <-> CMP + Phosphatidylglycerophosphate dioctadec-11-enoyl  (cytosol)
   Genes: DACET_RS06625

20. phosphatidylglycerol phosphate phosphatase (n-C18:1), EC 3.1.3.27
   H2O + Phosphatidylglycerophosphate dioctadec-11-enoyl -> Phosphate + H+ + Phosphatidylglycerol dioctadec-11-enoyl  (cytosol)
   Genes: DACET_RS14090

21. Phosphatidylserine syntase (n-C18:1), EC 2.7.8.8
   L-Serine + CDP-1,2-dioctadec-11-enoylglycerol -> CMP + 2 H+ + phosphatidylserine dioctadec-11-enoyl  (cytosol)
   Genes: DACET_RS02370

22. Phosphatidylserine decarboxylase (n-C18:1), EC 4.1.1.65
   2 H+ + phosphatidylserine dioctadec-11-enoyl <-> CO2 + phosphatidylethanolamine dioctadec-11-enoyl  (cytosol)
   Genes: DACET_RS02365

23. diacylglycerol kinase (n-C16:0), EC 2.7.1.107
   ATP + 1,2-Diacyl-sn-glycerol dihexadecanoyl <-> ADP + 1,2-dihexadecanoyl-sn-glycerol 3-phosphate  (cytosol)
   Genes: DACET_RS00465

24. CDP-diacylglycerol synthetase (n-C16:0), EC 2.7.7.41
   CTP + 1,2-dihexadecanoyl-sn-glycerol 3-phosphate <-> PPi + H+ + CDP-1,2-dihexadecanoylglycerol  (cytosol)
   Genes: DACET_RS02510

25. Phosphatidylglycerol synthase (n-C16:0), EC 2.7.8.5
   Glycerol-3-phosphate + CDP-1,2-dihexadecanoylglycerol <-> CMP + Phosphatidylglycerophosphate dihexadecanoyl  (cytosol)
   Genes: DACET_RS06625

26. phosphatidylglycerol phosphate phosphatase (n-C16:0), EC 3.1.3.27
   H2O + Phosphatidylglycerophosphate dihexadecanoyl -> Phosphate + H+ + Phosphatidylglycerol dihexadecanoyl  (cytosol)
   Genes: DACET_RS14090

27. Phosphatidylserine syntase (n-C16:0), EC 2.7.8.8
   L-Serine + CDP-1,2-dihexadecanoylglycerol -> CMP + 2 H+ + phosphatidylserine dihexadecanoyl  (cytosol)
   Genes: DACET_RS02370

28. Phosphatidylserine decarboxylase (n-C16:0), EC 4.1.1.65
   2 H+ + phosphatidylserine dihexadecanoyl <-> CO2 + phosphatidylethanolamine dihexadecanoyl  (cytosol)
   Genes: DACET_RS02365

29. glycerol-3-phosphate acyltransferase (C12:0), EC 2.3.1.15
   Glycerol-3-phosphate + Dodecanoyl-ACP -> ACP + 1-dodecanoyl-sn-glycerol 3-phosphate  (cytosol)
   Genes: DACET_RS15175 and DACET_RS06635

30. 1-tetradecanoyl-sn-glycerol 3-phosphate O-acyltransferase (n-C12:0), EC 2.3.1.51
   H+ + Dodecanoyl-ACP + 1-dodecanoyl-sn-glycerol 3-phosphate -> ACP + 1,2-didodecanoyl-sn-glycerol 3-phosphate  (cytosol)
   Genes: DACET_RS07230 and DACET_RS14985

31. CDP-diacylglycerol synthetase (n-C12:0), EC 2.7.7.41
   CTP + 1,2-didodecanoyl-sn-glycerol 3-phosphate <-> PPi + H+ + CDP-1,2-didodecanoylglycerol  (cytosol)
   Genes: DACET_RS02510

32. Phosphatidylserine syntase (n-C12:0), EC 2.7.8.8
   L-Serine + CDP-1,2-didodecanoylglycerol -> CMP + 2 H+ + phosphatidylserine didodecanoyl  (cytosol)
   Genes: DACET_RS02370

33. Phosphatidylserine decarboxylase (n-C12:0), EC 4.1.1.65
   2 H+ + phosphatidylserine didodecanoyl <-> CO2 + phosphatidylethanolamine didodecanoyl  (cytosol)
   Genes: DACET_RS02365

34. Phosphatidylglycerol synthase (n-C12:0), EC 2.7.8.5
   Glycerol-3-phosphate + CDP-1,2-didodecanoylglycerol <-> CMP + Phosphatidylglycerophosphate didodecanoyl  (cytosol)
   Genes: DACET_RS06625

35. phosphatidylglycerol phosphate phosphatase (n-C14:0), EC 3.1.3.27
   H2O + Phosphatidylglycerophosphate didodecanoyl -> Phosphate + H+ + Phosphatidylglycerol didodecanoyl  (cytosol)
   Genes: DACET_RS14090

36. diacylglycerol kinase (n-C12:0), EC 2.7.1.107
   ATP + 1,2-Diacyl-sn-glycerol didodecanoyl <-> ADP + 1,2-didodecanoyl-sn-glycerol 3-phosphate  (cytosol)
   Genes: DACET_RS00465

37. glycerol-3-phosphate acyltransferase (C14:0), EC 2.3.1.15
   Glycerol-3-phosphate + Myristoyl-ACP -> ACP + 1-tetradecanoyl-sn-glycerol 3-phosphate  (cytosol)
   Genes: DACET_RS15175 and DACET_RS06635

38. 1-tetradecanoyl-sn-glycerol 3-phosphate O-acyltransferase (n-C14:0), EC 2.3.1.51
   H+ + Myristoyl-ACP + 1-tetradecanoyl-sn-glycerol 3-phosphate -> ACP + 1,2-ditetradecanoyl-sn-glycerol 3-phosphate  (cytosol)
   Genes: DACET_RS07230 and DACET_RS14985

39. CDP-diacylglycerol synthetase (n-C14:0), EC 2.7.7.41
   CTP + 1,2-ditetradecanoyl-sn-glycerol 3-phosphate <-> PPi + H+ + CDP-1,2-ditetradecanoylglycerol  (cytosol)
   Genes: DACET_RS02510

40. Phosphatidylserine syntase (n-C14:0), EC 2.7.8.8
   L-Serine + CDP-1,2-ditetradecanoylglycerol -> CMP + 2 H+ + phosphatidylserine ditetradecanoyl  (cytosol)
   Genes: DACET_RS02370

41. Phosphatidylserine decarboxylase (n-C14:0), EC 4.1.1.65
   2 H+ + phosphatidylserine ditetradecanoyl <-> CO2 + phosphatidylethanolamine ditetradecanoyl  (cytosol)
   Genes: DACET_RS02365

42. Phosphatidylglycerol synthase (n-C14:0), EC 2.7.8.5
   Glycerol-3-phosphate + CDP-1,2-ditetradecanoylglycerol <-> CMP + Phosphatidylglycerophosphate ditetradecanoyl  (cytosol)
   Genes: DACET_RS06625

43. phosphatidylglycerol phosphate phosphatase (n-C14:0), EC 3.1.3.27
   H2O + Phosphatidylglycerophosphate ditetradecanoyl -> Phosphate + H+ + Phosphatidylglycerol ditetradecanoyl  (cytosol)
   Genes: DACET_RS14090

44. diacylglycerol kinase (n-C14:0), EC 2.7.1.107
   ATP + 1,2-Diacyl-sn-glycerol ditetradecanoyl <-> ADP + 1,2-ditetradecanoyl-sn-glycerol 3-phosphate  (cytosol)
   Genes: DACET_RS00465

45. glycerol-3-phosphate acyltransferase (C18:1), EC 2.3.1.15
   2 H+ + Glycerol-3-phosphate + Octadecenoyl-ACP -> ACP + 1-octadec-11-enoyl-sn-glycerol 3-phosphate  (cytosol)
   Genes: DACET_RS15175 and DACET_RS06635

46. 1-octadec-7-enoyl-sn-glycerol 3-phosphate O-acyltransferase (n-C18:1), EC 2.3.1.51
   H+ + Octadecenoyl-ACP + 1-octadec-11-enoyl-sn-glycerol 3-phosphate -> ACP + 1,2-dioctadec-11-enoyl-sn-glycerol 3-phosphate  (cytosol)
   Genes: DACET_RS07230 and DACET_RS14985

47. glycerol-3-phosphate acyltransferase (C14:1), EC 2.3.1.15
   2 H+ + Glycerol-3-phosphate + Tetradecenoyl-ACP -> ACP + 1-tetradec-7-enoyl-sn-glycerol 3-phosphate  (cytosol)
   Genes: DACET_RS15175 and DACET_RS06635

48. 1-tetradec-7-enoyl-sn-glycerol 3-phosphate O-acyltransferase (n-C14:1), EC 2.3.1.51
   H+ + Tetradecenoyl-ACP + 1-tetradec-7-enoyl-sn-glycerol 3-phosphate -> ACP + 1,2-ditetradec-7-enoyl-sn-glycerol 3-phosphate  (cytosol)
   Genes: DACET_RS07230 and DACET_RS14985

49. glycerol-3-phosphate acyltransferase (C16:1), EC 2.3.1.15
   2 H+ + Glycerol-3-phosphate + Hexadecenoyl-ACP -> ACP + 1-hexadec-9-enoyl-sn-glycerol 3-phosphate  (cytosol)
   Genes: DACET_RS15175 and DACET_RS06635

50. 1-hexadec-7-enoyl-sn-glycerol 3-phosphate O-acyltransferase (n-C16:1), EC 2.3.1.51
   H+ + Hexadecenoyl-ACP + 1-hexadec-9-enoyl-sn-glycerol 3-phosphate -> ACP + 1,2-dihexadec-9-enoyl-sn-glycerol 3-phosphate  (cytosol)
   Genes: DACET_RS07230 and DACET_RS14985

51. CDP-diacylglycerol synthetase (n-C16:1), EC 2.7.7.41
   CTP + 1,2-dihexadec-9-enoyl-sn-glycerol 3-phosphate <-> PPi + H+ + CDP-1,2-dihexadec-9-enoylglycerol  (cytosol)
   Genes: DACET_RS02510

52. Phosphatidylserine syntase (n-C16:1), EC 2.7.8.8
   L-Serine + CDP-1,2-dihexadec-9-enoylglycerol -> CMP + 2 H+ + phosphatidylserine dihexadec-9-enoyl  (cytosol)
   Genes: DACET_RS02370

53. Phosphatidylserine decarboxylase (n-C16:1), EC 4.1.1.65
   2 H+ + phosphatidylserine dihexadec-9-enoyl <-> CO2 + phosphatidylethanolamine dihexadec-9enoyl  (cytosol)
   Genes: DACET_RS02365

54. Phosphatidylglycerol synthase (n-C16:1), EC 2.7.8.5
   Glycerol-3-phosphate + CDP-1,2-dihexadec-9-enoylglycerol <-> CMP + Phosphatidylglycerophosphate dihexadec-9-enoyl  (cytosol)
   Genes: DACET_RS06625

55. phosphatidylglycerol phosphate phosphatase (n-C16:1), EC 3.1.3.27
   H2O + Phosphatidylglycerophosphate dihexadec-9-enoyl -> Phosphate + H+ + Phosphatidylglycerol dihexadec-9-enoyl  (cytosol)
   Genes: DACET_RS14090

56. diacylglycerol kinase (n-C16:1), EC 2.7.1.107
   ATP + 1,2-Diacyl-sn-glycerol dihexadec-9-enoyl <-> ADP + 1,2-dihexadec-9-enoyl-sn-glycerol 3-phosphate  (cytosol)
   Genes: DACET_RS00465

57. glycerol-3-phosphate acyltransferase (C16:0), EC 2.3.1.15
   2 H+ + Glycerol-3-phosphate + Palmitoyl-ACP -> ACP + 1-hexadecanoyl-sn-glycerol 3-phosphate  (cytosol)
   Genes: DACET_RS15175 and DACET_RS06635

58. 1-hexadecanoyl-sn-glycerol 3-phosphate O-acyltransferase (n-C16:0), EC 2.3.1.51
   H+ + Palmitoyl-ACP + 1-hexadecanoyl-sn-glycerol 3-phosphate -> ACP + 1,2-dihexadecanoyl-sn-glycerol 3-phosphate  (cytosol)
   Genes: DACET_RS07230 and DACET_RS14985

Subsystem: Glycerophospholipid metabolism